One subsystem of SRR9275557.asm1 (Gibbons-Lab/2021_microbiome_course_data), a genome-scale metabolic model of an organism or community that the file does not name: 4 reactions and 2 genes.
The model file names no subsystems; reactions are grouped by the subsystem or pathway that their identifiers have in BiGG, VMH, KEGG or MetaCyc, so a group may be only a fragment of its pathway.

1. 4 amino 5 hydroxymethyl 2 methylpyrimidine synthetase
   5-amino-1-(5-phospho-D-ribosyl)imidazole + 2 H+ -> 4-Amino-5-hydroxymethyl-2-methylpyrimidine + Glycolaldehyde + Phosphate  (cytosol)
   Genes: k141_52_70

2. Thiamin phosphatase, EC 3.1.3.2
   H2O + Thiamin monophosphate -> Phosphate + Thiamin  (cytosol)

3. Thiaminase, EC 3.5.99.2
   H2O + Thiamin -> 4-Amino-5-hydroxymethyl-2-methylpyrimidine + 4-Methyl-5-(2-hydroxyethyl)-thiazole + H+  (cytosol)

4. Thiazole synthesis from xylulose
   L-Cysteine + 1-deoxy-D-xylulose + Oxidized ferredoxin + L-Tyrosine -> 4-Hydroxy-benzyl alcohol + 4-Methyl-5-(2-hydroxyethyl)-thiazole + CO2 + Reduced ferredoxin + H2O + 2 H+ + Ammonium + Pyruvate  (cytosol)
   Genes: k141_55_72

Subsystem: Thiamine metabolism